A KEGG organism pathway
Organism: Populus nigra (Lombardy poplar) (Eukaryotes > Plants > Eudicots > Willow family)
The steps and any description are KEGG's general ones. This genome's genes are matched to them by orthology.

Reaction sequence 1:
(1) Pyruvate => (S)-2-Acetolactate. (S)-2-Acetolactate + CO2 <=> 2 Pyruvate (R00226, EC 2.2.1.6). Catalysed by acetolactate synthase I/II/III large subunit: 133675280, 133678613; acetolactate synthase I/III small subunit: 133673152, 133704348.
(2) (S)-2-Acetolactate <=> 3-Hydroxy-3-methyl-2-oxobutanoic acid (R05071, EC 1.1.1.86). Catalysed by ketol-acid reductoisomerase: 133699331, 133703422.
(3) 3-Hydroxy-3-methyl-2-oxobutanoic acid => (R)-2,3-Dihydroxy-3-methylbutanoate. (R)-2,3-Dihydroxy-3-methylbutanoate + NADP+ <=> 3-Hydroxy-3-methyl-2-oxobutanoic acid + NADPH + H+ (R04440, EC 1.1.1.86). Catalysed by ketol-acid reductoisomerase: 133699331, 133703422.
* Alternative to steps 2-3: (S)-2-Acetolactate => (R)-2,3-Dihydroxy-3-methylbutanoate. (R)-2,3-Dihydroxy-3-methylbutanoate + NADP+ <=> (S)-2-Acetolactate + NADPH + H+ (R04439, EC 1.1.1.86). Catalysed by ketol-acid reductoisomerase: 133699331, 133703422.
(4) (R)-2,3-Dihydroxy-3-methylbutanoate => 3-Methyl-2-oxobutanoic acid. (R)-2,3-Dihydroxy-3-methylbutanoate <=> 3-Methyl-2-oxobutanoic acid + H2O (R04441, EC 4.2.1.9). Catalysed by dihydroxy-acid dehydratase: 133681126, 133701783.
(5) 3-Methyl-2-oxobutanoic acid <=> L-Valine. L-Valine + 2-Oxoglutarate <=> 3-Methyl-2-oxobutanoic acid + L-Glutamate (R01214, EC 2.6.1.42). Catalysed by branched-chain amino acid aminotransferase: 133673358, 133679408, 133691388.
(6) New starting compound: 2-Oxobutanoate => (S)-2-Aceto-2-hydroxybutanoate. Pyruvate + 2-Oxobutanoate <=> (S)-2-Aceto-2-hydroxybutanoate + CO2 (R08648, EC 2.2.1.6). Catalysed by acetolactate synthase I/II/III large subunit: 133675280, 133678613; acetolactate synthase I/III small subunit: 133673152, 133704348.
(7) (S)-2-Aceto-2-hydroxybutanoate <=> (R)-3-Hydroxy-3-methyl-2-oxopentanoate (R05069, EC 1.1.1.86). Catalysed by ketol-acid reductoisomerase: 133699331, 133703422.
(8) (R)-3-Hydroxy-3-methyl-2-oxopentanoate => (R)-2,3-Dihydroxy-3-methylpentanoate. (R)-2,3-Dihydroxy-3-methylpentanoate + NADP+ <=> (R)-3-Hydroxy-3-methyl-2-oxopentanoate + NADPH + H+ (R05068, EC 1.1.1.86). Catalysed by ketol-acid reductoisomerase: 133699331, 133703422.
(9) (R)-2,3-Dihydroxy-3-methylpentanoate => (S)-3-Methyl-2-oxopentanoic acid. (R)-2,3-Dihydroxy-3-methylpentanoate <=> (S)-3-Methyl-2-oxopentanoic acid + H2O (R05070, EC 4.2.1.9). Catalysed by dihydroxy-acid dehydratase: 133681126, 133701783.
(10) (S)-3-Methyl-2-oxopentanoic acid <=> L-Isoleucine. L-Isoleucine + 2-Oxoglutarate <=> (S)-3-Methyl-2-oxopentanoic acid + L-Glutamate (R02199, EC 2.6.1.42). Catalysed by branched-chain amino acid aminotransferase: 133673358, 133679408, 133691388.

Reaction sequence 2:
(1) Oxaloacetate + Acetyl-CoA => Citrate. Citrate + CoA <=> Acetyl-CoA + H2O + Oxaloacetate (R00351, EC 2.3.3.1). Catalysed by citrate synthase: 133674222, 133677467, 133683110.
(2) Citrate => Isocitrate. Citrate <=> cis-Aconitate + H2O (R01325, EC 4.2.1.3). Catalysed by aconitate hydratase: 133673508, 133682502, 133692482, 133694007. Then: Isocitrate <=> cis-Aconitate + H2O (R01900, EC 4.2.1.3). Catalysed by aconitate hydratase: 133673508, 133682502, 133692482, 133694007. Alternatively: Citrate <=> Isocitrate (R01324, EC 4.2.1.3). Catalysed by aconitate hydratase: 133673508, 133682502, 133692482, 133694007.
(3) Isocitrate => 2-Oxoglutarate. Isocitrate + NADP+ <=> Oxalosuccinate + NADPH + H+ (R01899, EC 1.1.1.42). Catalysed by isocitrate dehydrogenase: 133671403, 133681079, 133696140, 133699767, 133704305. Then: Oxalosuccinate <=> 2-Oxoglutarate + CO2 (R00268, EC 1.1.1.42). Catalysed by isocitrate dehydrogenase: 133671403, 133681079, 133696140, 133699767, 133704305. Alternatively: Isocitrate + NADP+ <=> 2-Oxoglutarate + CO2 + NADPH + H+ (R00267, EC 1.1.1.42). Catalysed by isocitrate dehydrogenase: 133671403, 133681079, 133696140, 133699767, 133704305. Alternatively: Isocitrate + NAD+ <=> 2-Oxoglutarate + CO2 + NADH + H+ (R00709, EC 1.1.1.41). Catalysed by isocitrate dehydrogenase (NAD+): 133673588, 133676477, 133680616, 133687822, 133695204, 133699746.

Reaction sequence 3:
(1) L-Glutamate => N-Acetyl-L-glutamate. Acetyl-CoA + L-Glutamate <=> CoA + N-Acetyl-L-glutamate (R00259, EC 2.3.1.1). Catalysed by glutamate N-acetyltransferase / amino-acid N-acetyltransferase: 133678091; amino-acid N-acetyltransferase: 133673098, 133682869.
(2) N-Acetyl-L-glutamate => N-Acetyl-L-glutamate 5-phosphate. ATP + N-Acetyl-L-glutamate <=> ADP + N-Acetyl-L-glutamate 5-phosphate (R02649, EC 2.7.2.8). Catalysed by acetylglutamate kinase: 133674052, 133689333.
(3) N-Acetyl-L-glutamate 5-phosphate => N-Acetyl-L-glutamate 5-semialdehyde. N-Acetyl-L-glutamate 5-semialdehyde + Orthophosphate + NADP+ <=> N-Acetyl-L-glutamate 5-phosphate + NADPH + H+ (R03443, EC 1.2.1.38). Catalysed by N-acetyl-gamma-glutamyl-phosphate reductase: 133699892.
(4) N-Acetyl-L-glutamate 5-semialdehyde => N-Acetylornithine. N-Acetylornithine + 2-Oxoglutarate <=> N-Acetyl-L-glutamate 5-semialdehyde + L-Glutamate (R02283, EC 2.6.1.11). Catalysed by acetylornithine aminotransferase: 133671591, 133693497.
(5) N-Acetylornithine => L-Ornithine. N-Acetylornithine + H2O <=> Acetate + L-Ornithine (R00669, EC 3.5.1.14, 3.5.1.16). Catalysed by acetylornithine deacetylase: 133674628, 133702167; aminoacylase: 133680099, 133692564, 133692661. Alternatively: N-Acetylornithine + L-Glutamate <=> L-Ornithine + N-Acetyl-L-glutamate (R02282, EC 2.3.1.35). Catalysed by glutamate N-acetyltransferase / amino-acid N-acetyltransferase: 133678091.

Reaction sequence 4:
(1) 3-Methyl-2-oxobutanoic acid + Acetyl-CoA => alpha-Isopropylmalate. alpha-Isopropylmalate + CoA <=> Acetyl-CoA + 3-Methyl-2-oxobutanoic acid + H2O (R01213, EC 2.3.3.13). Catalysed by 2-isopropylmalate synthase: 133694610.
(2) alpha-Isopropylmalate => (2R,3S)-3-Isopropylmalate. alpha-Isopropylmalate <=> 2-Isopropylmaleate + H2O (R03968, EC 4.2.1.33). Catalysed by 3-isopropylmalate/(R)-2-methylmalate dehydratase large subunit: 133697436; 3-isopropylmalate/(R)-2-methylmalate dehydratase small subunit: 133701827. Then: (2R,3S)-3-Isopropylmalate <=> 2-Isopropylmaleate + H2O (R04001, EC 4.2.1.33). Catalysed by 3-isopropylmalate/(R)-2-methylmalate dehydratase large subunit: 133697436; 3-isopropylmalate/(R)-2-methylmalate dehydratase small subunit: 133701827.
(3) (2R,3S)-3-Isopropylmalate => 4-Methyl-2-oxopentanoate. (2R,3S)-3-Isopropylmalate + NAD+ <=> (2S)-2-Isopropyl-3-oxosuccinate + NADH + H+ (R04426, EC 1.1.1.85). Catalysed by 3-isopropylmalate dehydrogenase: 133671332. Then: 4-Methyl-2-oxopentanoate + CO2 <=> (2S)-2-Isopropyl-3-oxosuccinate (R01652). Non-enzymatic.

Reaction sequence 5 (genes listed for only part of it):
(1) Pyruvate => (R)-2-Methylmalate. Reaction R07399. No gene is listed for this step.
(2) (R)-2-Methylmalate => 2-Methylmaleate. (R)-2-Methylmalate <=> 2-Methylmaleate + H2O (R03896, EC 4.2.1.35). Catalysed by 3-isopropylmalate/(R)-2-methylmalate dehydratase large subunit: 133697436; 3-isopropylmalate/(R)-2-methylmalate dehydratase small subunit: 133701827.
(3) 2-Methylmaleate => D-erythro-3-Methylmalate. 2-Methylmaleate + H2O <=> D-erythro-3-Methylmalate (R03898, EC 4.2.1.35). Catalysed by 3-isopropylmalate/(R)-2-methylmalate dehydratase large subunit: 133697436; 3-isopropylmalate/(R)-2-methylmalate dehydratase small subunit: 133701827.
(4) D-erythro-3-Methylmalate => 2-Oxobutanoate. 2-Oxobutanoate + CO2 + NADH + H+ <=> D-erythro-3-Methylmalate + NAD+ (R00994, EC 1.1.1.85). Catalysed by 3-isopropylmalate dehydrogenase: 133671332.

Further reactions:
* L-Aspartate => 4-Phospho-L-aspartate. ATP + L-Aspartate <=> ADP + 4-Phospho-L-aspartate (R00480, EC 2.7.2.4). Catalysed by aspartate kinase: 133681829, 133690869.
* 4-Phospho-L-aspartate => L-Aspartate 4-semialdehyde. L-Aspartate 4-semialdehyde + Orthophosphate + NADP+ <=> 4-Phospho-L-aspartate + NADPH + H+ (R02291, EC 1.2.1.11). Catalysed by aspartate-semialdehyde dehydrogenase: 133696913, 133704159.
* 2-Oxoglutarate <=> L-Glutamate. L-Alanine + 2-Oxoglutarate <=> Pyruvate + L-Glutamate (R00258, EC 2.6.1.2). Catalysed by alanine transaminase: 133692265, 133702248; glutamate--glyoxylate aminotransferase: 133697272, 133704963.
* Links 2-Oxoglutarate + L-Phenylalanine and L-Glutamate + Phenylpyruvate. L-Phenylalanine + 2-Oxoglutarate <=> Phenylpyruvate + L-Glutamate (R00694, EC 2.6.1.1). Catalysed by aspartate aminotransferase, chloroplastic: 133674373, 133689398; aspartate aminotransferase, cytoplasmic: 133674943, 133688033, 133688640; aspartate aminotransferase, mitochondrial: 133681433, 133688827.
* Links 2-Oxoglutarate + L-Tyrosine and L-Glutamate + 3-(4-Hydroxyphenyl)pyruvate. L-Tyrosine + 2-Oxoglutarate <=> 3-(4-Hydroxyphenyl)pyruvate + L-Glutamate (R00734, EC 2.6.1.1). Catalysed by aspartate aminotransferase, chloroplastic: 133674373, 133689398; aspartate aminotransferase, cytoplasmic: 133674943, 133688033, 133688640; aspartate aminotransferase, mitochondrial: 133681433, 133688827.
* 2-Oxoglutarate => Succinyl-CoA. 2-Oxoglutarate + CoA + NAD+ <=> Succinyl-CoA + CO2 + NADH + H+ (R08549, EC 1.2.1.105). Catalysed by 2-oxoglutarate dehydrogenase E1 component: 133695621, 133704120; dihydrolipoyl dehydrogenase: 133695684, 133704519, 133705870; 2-oxoglutarate dehydrogenase E2 component (dihydrolipoamide succinyltransferase): 133673525, 133681360, 133703650.
* 2-Oxoadipate => Glutaryl-CoA. 2-Oxoadipate + CoA + NAD+ <=> Glutaryl-CoA + CO2 + NADH + H+ (R01933, EC 1.2.1.-). Catalysed by dihydrolipoyl dehydrogenase: 133695684, 133704519, 133705870; 2-oxoglutarate dehydrogenase E2 component (dihydrolipoamide succinyltransferase): 133673525, 133681360, 133703650.
* Pyruvate => Acetyl-CoA. Pyruvate + CoA + NAD+ <=> Acetyl-CoA + CO2 + NADH + H+ (R00209, EC 1.2.1.104). Catalysed by pyruvate dehydrogenase E1 component subunit alpha: 133691989, 133697178, 133705645; pyruvate dehydrogenase E1 component subunit beta: 133671226, 133686885, 133699619, 133702145; dihydrolipoyl dehydrogenase: 133695684, 133704519, 133705870; pyruvate dehydrogenase E2 component (dihydrolipoyllysine-residue acetyltransferase): 133668382, 133669981, 133697470, 133701722, 133705573, 133705581.
* 3-Methyl-2-oxobutanoic acid => 2-Methylpropanoyl-CoA. 3-Methyl-2-oxobutanoic acid + CoA + NAD+ <=> 2-Methylpropanoyl-CoA + CO2 + NADH + H+ (R01210, EC 1.2.1.25). Catalysed by 2-oxoisovalerate dehydrogenase E1 component subunit alpha: 133691965, 133693831, 133694408; 2-oxoisovalerate dehydrogenase E1 component subunit beta: 133701720; dihydrolipoyl dehydrogenase: 133695684, 133704519, 133705870; 2-oxoisovalerate dehydrogenase E2 component (dihydrolipoyl transacylase): 133681667, 133695616.
* 2-Oxobutanoate <=> (S)-2-Aminobutanoate. (S)-2-Aminobutanoate + 2-Oxoglutarate <=> 2-Oxobutanoate + L-Glutamate (R10991, EC 2.6.1.42). Catalysed by branched-chain amino acid aminotransferase: 133673358, 133679408, 133691388.
* 2-Oxobutanoate <=> (S)-2-Aminobutanoate. L-Alanine + 2-Oxobutanoate <=> Pyruvate + (S)-2-Aminobutanoate (R10992, EC 2.6.1.44). Catalysed by alanine-glyoxylate transaminase / (R)-3-amino-2-methylpropionate-pyruvate transaminase: 133672539, 133677458, 133688980.
* (S)-3-Methyl-2-oxopentanoic acid => (S)-2-Methylbutanoyl-CoA. (S)-3-Methyl-2-oxopentanoic acid + CoA + NAD+ <=> (S)-2-Methylbutanoyl-CoA + CO2 + NADH + H+ (R03171, EC 1.2.1.25). Catalysed by 2-oxoisovalerate dehydrogenase E1 component subunit alpha: 133691965, 133693831, 133694408; 2-oxoisovalerate dehydrogenase E1 component subunit beta: 133701720; dihydrolipoyl dehydrogenase: 133695684, 133704519, 133705870; 2-oxoisovalerate dehydrogenase E2 component (dihydrolipoyl transacylase): 133681667, 133695616.
* Oxaloacetate <=> L-Aspartate. L-Aspartate + 2-Oxoglutarate <=> Oxaloacetate + L-Glutamate (R00355, EC 2.6.1.1). Catalysed by aspartate aminotransferase, chloroplastic: 133674373, 133689398; aspartate aminotransferase, cytoplasmic: 133674943, 133688033, 133688640; aspartate aminotransferase, mitochondrial: 133681433, 133688827.
* alpha-Isopropylmalate => (2R,3S)-3-Isopropylmalate. (2R,3S)-3-Isopropylmalate <=> alpha-Isopropylmalate (R10170, EC 4.2.1.33). Catalysed by 3-isopropylmalate/(R)-2-methylmalate dehydratase large subunit: 133697436; 3-isopropylmalate/(R)-2-methylmalate dehydratase small subunit: 133701827.
* (2R,3S)-3-Isopropylmalate => 4-Methyl-2-oxopentanoate. (2R,3S)-3-Isopropylmalate + NAD+ <=> 4-Methyl-2-oxopentanoate + CO2 + NADH + H+ (R10052, EC 1.1.1.85). Catalysed by 3-isopropylmalate dehydrogenase: 133671332.
* 4-Methyl-2-oxopentanoate <=> L-Leucine. L-Leucine + 2-Oxoglutarate <=> 4-Methyl-2-oxopentanoate + L-Glutamate (R01090, EC 2.6.1.42). Catalysed by branched-chain amino acid aminotransferase: 133673358, 133679408, 133691388.
* 4-Methyl-2-oxopentanoate => 3-Methylbutanoyl-CoA. 4-Methyl-2-oxopentanoate + CoA + NAD+ <=> 3-Methylbutanoyl-CoA + CO2 + NADH + H+ (R01651, EC 1.2.1.25). Catalysed by 2-oxoisovalerate dehydrogenase E1 component subunit alpha: 133691965, 133693831, 133694408; 2-oxoisovalerate dehydrogenase E1 component subunit beta: 133701720; dihydrolipoyl dehydrogenase: 133695684, 133704519, 133705870; 2-oxoisovalerate dehydrogenase E2 component (dihydrolipoyl transacylase): 133681667, 133695616.
* L-Alanine <=> Pyruvate. L-Alanine + Glyoxylate <=> Pyruvate + Glycine (R00369, EC 2.6.1.44). Catalysed by alanine-glyoxylate transaminase / (R)-3-amino-2-methylpropionate-pyruvate transaminase: 133672539, 133677458, 133688980; alanine-glyoxylate transaminase / serine-glyoxylate transaminase / serine-pyruvate transaminase: 133679869, 133705261; glutamate--glyoxylate aminotransferase: 133697272, 133704963.
* Indolylmethylthiohydroximate => Indolylmethyl-desulfoglucosinolate. Indolylmethylthiohydroximate + UDP-glucose <=> Indolylmethyl-desulfoglucosinolate + UDP (R08164, EC 2.4.1.195). Catalysed by N-hydroxythioamide S-beta-glucosyltransferase: 133676348.
* 2-(2'-Methylthio)ethylmalic acid <=> 3-(2'-Methylthio)ethylmalic acid (R08620, EC 4.2.1.170). Catalysed by 3-isopropylmalate/(R)-2-methylmalate dehydratase large subunit: 133697436.
* Links 2-Oxo-5-methylthiopentanoic acid and Homomethionine. 2-Oxo-5-methylthiopentanoic acid + L-Amino acid <=> Homomethionine + 2-Oxo acid (R08622, EC 2.6.1.-). Catalysed by branched-chain amino acid aminotransferase: 133673358, 133679408, 133691388.
* 4-Methylthiobutylthiohydroximate => 3-Methylthiopropyl-desulfoglucosinolate. 4-Methylthiobutylthiohydroximate + UDP-glucose <=> 3-Methylthiopropyl-desulfoglucosinolate + UDP (R08668, EC 2.4.1.195). Catalysed by N-hydroxythioamide S-beta-glucosyltransferase: 133676348.
* 2-(3'-Methylthio)propylmalic acid <=> 3-(3'-Methylthio)propylmalic acid (R08624, EC 4.2.1.170). Catalysed by 3-isopropylmalate/(R)-2-methylmalate dehydratase large subunit: 133697436.
* Links 2-Oxo-6-methylthiohexanoic acid and Dihomomethionine. 2-Oxo-6-methylthiohexanoic acid + L-Amino acid <=> Dihomomethionine + 2-Oxo acid (R08626, EC 2.6.1.-). Catalysed by branched-chain amino acid aminotransferase: 133673358, 133679408, 133691388.
* 2-(4'-Methylthio)butylmalic acid <=> 3-(4'-Methylthio)butylmalic acid (R08628, EC 4.2.1.170). Catalysed by 3-isopropylmalate/(R)-2-methylmalate dehydratase large subunit: 133697436.
* 2-(5'-Methylthio)pentylmalic acid <=> 3-(5'-Methylthio)pentylmalic acid (R08634, EC 4.2.1.170). Catalysed by 3-isopropylmalate/(R)-2-methylmalate dehydratase large subunit: 133697436.
* 2-(6'-Methylthio)hexylmalic acid <=> 3-(6'-Methylthio)hexylmalic acid (R08641, EC 4.2.1.170). Catalysed by 3-isopropylmalate/(R)-2-methylmalate dehydratase large subunit: 133697436.
* 2-(7'-Methylthio)heptylmalic acid <=> 3-(7'-Methylthio)heptylmalic acid (R08645, EC 4.2.1.170). Catalysed by 3-isopropylmalate/(R)-2-methylmalate dehydratase large subunit: 133697436.
* Phenylacetothiohydroximate => Benzyl-desulfoglucosinolate. UDP-glucose + Phenylacetothiohydroximate <=> UDP + Desulfoglucotropeolin (R03213, EC 2.4.1.195). Catalysed by N-hydroxythioamide S-beta-glucosyltransferase: 133676348.

Name of this pathway: 2-Oxocarboxylic acid metabolism - Populus nigra (Lombardy poplar)
KEGG pathway pnz01210
Class: Pathway map

Modules complete in this genome:
* Valine/isoleucine biosynthesis, pyruvate => valine / 2-oxobutanoate => isoleucine (M00019)
* Ornithine biosynthesis, glutamate => ornithine (M00028)
* Citrate cycle, first carbon oxidation, oxaloacetate => 2-oxoglutarate (M00010)
* Leucine biosynthesis, 2-oxoisovalerate => 2-oxoisocaproate (M00432)
* Pyruvate oxidation, pyruvate => acetyl-CoA (M00307)
